Sulfur metabolism in Chlamydia trachomatis L2b/UCH-2
Subsystem of Path2Models BMID000000142611, a genome-scale metabolic model of Chlamydia trachomatis L2b/UCH-2. It holds 5 reactions and 2 genes.
The model assigns no subsystems; reactions are grouped by the KEGG pathway of their KEGG reaction, so a group may be only a fragment of its pathway. Arrows are two-way because the pipeline did not curate directions.

- H2O + 3'-phosphoadenosine-5'-phosphosulfate <=> adenosine 5'-phosphosulfate + phosphate in the intracellular. 3'-Phospho-5'-adenylyl sulfate 3'-phosphohydrolase (EC 3.1.3.7), encoded by L2BUCH2_00822. KEGG R00508.
- H(+) + 3'-phosphoadenosine-5'-phosphosulfate + ADP <=> adenosine 5'-phosphosulfate + ATP in the intracellular. ATP:adenylylsulfate 3'-phosphotransferase (EC 2.7.1.25), encoded by L2BUCH2_00822. KEGG R00509.
- 3 H2O + 3 NADP(+) + hydrogen sulfide <=> 3 H(+) + 3 NADPH + HSO(3)(-) in the intracellular. hydrogen-sulfide:NADP+ oxidoreductase (EC 1.8.1.2, 1.8.2.2), encoded by L2BUCH2_00453. KEGG R00858.
- 8 H(+) + 3 reduced ferredoxin + HSO(3)(-) <=> 3 oxidized ferredoxin + 3 H2O + hydrogen sulfide in the intracellular. Hydrogen-sulfide:ferredoxin oxidoreductase (EC 1.8.7.1), encoded by L2BUCH2_00453. KEGG R00859.
- 3 H2O + hydrogen sulfide + an oxidized electron acceptor <=> 6 H(+) + AH2 + HSO(3)(-) in the intracellular. hydrogen-sulfide:acceptor oxidoreductase (EC 1.8.99.1), encoded by L2BUCH2_00453. KEGG R00861.